O-Antigen nucleotide sugar biosynthesis - Shewanella sp. LC6
KEGG pathway shen00541
Organism: Shewanella sp. LC6 (Prokaryotes > Bacteria > other Gammaproteobacteria > Alteromonadales)
Genes are placed on KEGG's reference pathway by orthology. The organism may not use every step.
Only part of this genome's gene assignments is listed here.
Class: Metabolism > Glycan biosynthesis and metabolism

CMP-KDO biosynthesis, ribulose-5P => CMP-KDO (module M00063, partly present)
1) D-Ribulose 5-phosphate <=> D-Arabinose 5-phosphate. Reaction R01530.
2) D-Arabinose 5-phosphate => 3-Deoxy-D-manno-octulosonate 8-phosphate. Reaction R03254.
3) 3-Deoxy-D-manno-octulosonate 8-phosphate => 3-Deoxy-D-manno-octulosonate. 3-Deoxy-D-manno-octulosonate 8-phosphate + H2O <=> 3-Deoxy-D-manno-octulosonate + Orthophosphate (R03350, EC 3.1.3.45). Catalysed by 3-deoxy-D-manno-octulosonate 8-phosphate phosphatase (KDO 8-P phosphatase): kdsC (FJD32_003845).
4) 3-Deoxy-D-manno-octulosonate => CMP-3-deoxy-D-manno-octulosonate. CTP + 3-Deoxy-D-manno-octulosonate <=> Diphosphate + CMP-3-deoxy-D-manno-octulosonate (R03351, EC 2.7.7.38). Catalysed by 3-deoxy-manno-octulosonate cytidylyltransferase (CMP-KDO synthetase): kdsB (FJD32_012720).

Further reactions
- UDP-N-acetyl-alpha-D-glucosamine => UDP-2-acetamido-2,6-dideoxy-beta-L-arabino-hexos-4-ulose. UDP-N-acetyl-alpha-D-glucosamine <=> UDP-2-acetamido-2,6-dideoxy-beta-L-arabino-hexos-4-ulose + H2O (R09697, EC 4.2.1.115). Catalysed by UDP-N-acetylglucosamine 4,6-dehydratase: pseB (FJD32_006880).
- dTDP-glucose => dTDP-4-oxo-6-deoxy-D-glucose. dTDP-glucose <=> dTDP-4-oxo-6-deoxy-D-glucose + H2O (R06513, EC 4.2.1.46). Catalysed by dTDP-glucose 4,6-dehydratase: rfbB (FJD32_007325), rfbB (FJD32_007740).
- N-Acetyl-alpha-D-glucosamine 1-phosphate => UDP-N-acetyl-alpha-D-glucosamine. UTP + N-Acetyl-alpha-D-glucosamine 1-phosphate <=> Diphosphate + UDP-N-acetyl-alpha-D-glucosamine (R00416, EC 2.7.7.23). Catalysed by bifunctional UDP-N-acetylglucosamine pyrophosphorylase / glucosamine-1-phosphate N-acetyltransferase: glmU (FJD32_022685).
